Af4304 (TANG-Wentao/SRP_MetabolicModel): genome-scale metabolic model of an organism or community that the file does not name
File Af4304.xml in the GitHub repository TANG-Wentao/SRP_MetabolicModel.

The model has 137 reactions, 126 metabolites and 179 genes. Metabolites by compartment: cytosol 106, extracellular space 20.
The model file names no subsystems; reactions are grouped by the subsystem or pathway that their identifiers have in BiGG, VMH, KEGG or MetaCyc, so a group may be only a fragment of its pathway.

Subsystems (reactions, genes):
- Exchange and demand reactions: 21, 0
- Glycolysis / Gluconeogenesis: 15, 26
- Methane metabolism: 14, 29
- Transport: 12, 17
- Citrate cycle (TCA cycle): 10, 17
- Reactions with no subsystem: 9, 24
- Transport, extracellular: 6, 2
- Pyruvate metabolism: 5, 5
- Fatty acid elongation: 4, 18
- Transport, Outer Membrane Porin: 4, 0
- Glycerolipid metabolism: 3, 4
- Pentose phosphate pathway: 3, 4
- Purine metabolism: 2, 1
- Valine, leucine and isoleucine degradation: 2, 3
- Propanoate metabolism: 2, 3
- Citric Acid Cycle: 2, 5
- Oxidative Phosphorylation: 2, 12
- (aminomethyl)phosphonate degradation: 1, 1
- Nicotinate and nicotinamide metabolism: 1, 1
- Nitrogen metabolism: 1, 0
- Phenylalanine metabolism: 1, 1
- Fatty Acid Degradation: 1, 8
- Glutathione metabolism: 1, 1
- Carbon fixation pathways in prokaryotes: 1, 4
- Glyoxylate and dicarboxylate metabolism: 1, 1
- Glycerophospholipid metabolism: 1, 1
- Carbon fixation in photosynthetic organisms: 1, 0
- Lysine degradation: 1, 10
- Synthesis and degradation of ketone bodies: 1, 1
- Benzoate degradation: 1, 2
- Valine, leucine, and isoleucine metabolism: 1, 8
- Riboflavin metabolism: 1, 2
- Inorganic Ion Transport and Metabolism: 1, 2
- Transport, Inner Membrane: 1, 0
- glycerol degradation I: 1, 1
- mixed acid fermentation: 1, 2
- aerobic respiration I (cytochrome c): 1, 3
- ATP biosynthesis: 1, 3

Biomass reaction Biomass: 0.129 Glyceraldehyde3-phosphate + 0.8977 ribose-5-phosphate + 3.547 NAD + 2.8328 Pyruvate + 41.257 ATP + 0.0709 D-fructose-6-phosphate + 1.496 3-Phosphoglycerate + 1.8225 NADPH + 0.5191 Phosphoenolpyruvate + 0.205 D-glucose-6-phosphate + 0.8977 D-Erythrose4-phosphate + 1.0789 2-Oxoglutarate + 1.7867 Oxaloacetate + 3.7478 Acetyl-CoA => 41.257 ADP + 41.257 Phosphate + 3.547 NADH + 41.257 H2O + 46.6265 H+ + Biomass + 3.7478 CoA + 1.8225 NADP